Cardiolipin Biosynthesis CL(i-13:0/i-21:0/i-16:0/i-12:0) (SMP0060027, PW060973)

Organism: Homo sapiens
Category: Disease

Summary
Cardiolipin (CL) is an important component of the inner mitochondrial membrane where it constitutes about 20% of the total lipid composition. It is essential for the optimal function of numerous enzymes that are involved in mitochondrial energy metabolism. (Wikipedia) Cardiolipin biosynthesis occurs mainly in the mitochondria, but there also exists an alternative synthesis route for CDP-diacylglycerol that takes place in the endoplasmic reticulum. This second route may supplement this pathway. All membrane-localized enzymes are coloured dark green in the image. First, dihydroxyacetone phosphate (or glycerone phosphate) from glycolysis is used by the cytosolic enzyme glycerol-3-phosphate dehydrogenase [NAD(+)] to synthesize sn-glycerol 3-phosphate. Second, the mitochondrial outer membrane enzyme glycerol-3-phosphate acyltransferase esterifies an acyl-group to the sn-1 position of sn-glycerol 3-phosphate to form 1-acyl-sn-glycerol 3-phosphate (lysophosphatidic acid or LPA). Third, the enzyme 1-acyl-sn-glycerol-3-phosphate acyltransferase converts LPA into phosphatidic acid (PA or 1,2-diacyl-sn-glycerol 3-phosphate) by esterifying an acyl-group to the sn-2 position of the glycerol backbone. PA is then transferred to the inner mitochondrial membrane to continue cardiolipin synthesis. Fourth, magnesium-dependent phosphatidate cytidylyltransferase catalyzes the conversion of PA into CDP-diacylglycerol. Fifth, CDP-diacylglycerol--glycerol-3-phosphate 3-phosphatidyltransferase synthesizes phosphatidylglycerophosphate (PGP). Sixth, phosphatidylglycerophosphatase and protein-tyrosine phosphatase dephosphorylates PGP to form phosphatidylglycerol (PG). Last, cardiolipin synthase catalyzes the synthesis of cardiolipin by transferring a phosphatidyl group from a second CDP-diacylglycerol to PG. It requires a divalent metal cation cofactor. Newly synthesized cardiolipins undergo remodeling, a process carried out by the enzyme tafazzin. A mutated tafazzin gene disrupts this post-synthetic remodeling and causes Barth syndrome (BTHS), an X-linked human disease (PMID: 16973164). BTHS patients seem to lack acyl specificity and consequently, many potential cardiolipin species can exist (PMID: 16226238).

Reactions
1. NADH + Dihydroxyacetone phosphate + Hydrogen Ion => NAD + Glycerol 3-phosphate; catalysed by Glycerol-3-phosphate dehydrogenase [NAD(+)], cytoplasmic (GPD1)
2. Isotridecanoyl-CoA + Glycerol 3-phosphate => Coenzyme A + LPA(i-13:0/0:0); catalysed by Glycerol-3-phosphate acyltransferase 1, mitochondrial (GPAM)
3. LPA(i-13:0/0:0) + Isoheneicosanoyl-CoA => Coenzyme A + PA(i-13:0/i-21:0); catalysed by 1-acyl-sn-glycerol-3-phosphate acyltransferase epsilon (AGPAT5)
4. Cytidine triphosphate + PA(i-13:0/i-21:0) => CDP-DG(i-13:0/i-21:0) + Pyrophosphate; catalysed by Phosphatidate cytidylyltransferase 2 (CDS2); EC 2.7.7.41
5. CDP-DG(i-13:0/i-21:0) + Glycerol 3-phosphate => Cytidine monophosphate + PGP(i-13:0/i-21:0); catalysed by CDP-diacylglycerol--glycerol-3-phosphate 3-phosphatidyltransferase, mitochondrial (PGS1); EC 2.7.8.5
6. PGP(i-13:0/i-21:0) + Water => PG(i-13:0/i-21:0) + Phosphate; catalysed by Phosphatidylglycerophosphatase and protein-tyrosine phosphatase 1 (PTPMT1)
7. CDP-DG(i-16:0/i-12:0) + PG(i-13:0/i-21:0) => Cytidine monophosphate + CL(i-13:0/i-21:0/i-16:0/i-12:0); catalysed by Cardiolipin synthase (CRLS1)

Linked pathways
Glycolysis via Dihydroxyacetone phosphate

Proteins
Phosphatidate cytidylyltransferase 2 (CDS2, O95674); Cardiolipin synthase (CRLS1, Q9UJA2); CDP-diacylglycerol--glycerol-3-phosphate 3-phosphatidyltransferase, mitochondrial (PGS1, Q32NB8); Glycerol-3-phosphate acyltransferase 1, mitochondrial (GPAM, Q9HCL2); Glycerol-3-phosphate dehydrogenase [NAD(+)], cytoplasmic (GPD1, P21695); Phosphatidylglycerophosphatase and protein-tyrosine phosphatase 1 (PTPMT1, Q8WUK0); 1-acyl-sn-glycerol-3-phosphate acyltransferase epsilon (AGPAT5, Q9NUQ2)

Metabolites
CDP-DG(i-13:0/i-21:0); CDP-DG(i-16:0/i-12:0); CL(i-13:0/i-21:0/i-16:0/i-12:0); Coenzyme A; Cytidine monophosphate; Cytidine triphosphate; Dihydroxyacetone phosphate; Glycerol 3-phosphate; Hydrogen Ion; Isoheneicosanoyl-CoA; Isotridecanoyl-CoA; LPA(i-13:0/0:0); NAD; NADH; PA(i-13:0/i-21:0); PG(i-13:0/i-21:0); PGP(i-13:0/i-21:0); Phosphate; Pyrophosphate; Water

References
PMID 16678169, PMID 21173190, PMID 22409430, PMID 18238778, PMID 16460752, PMID 24549054, PMID 7772607, PMID 14702039, PMID 17974005